554.0 (lanl/friendlyNets): Pentose and glucuronate interconversions
Organism: Pectobacterium carotovorum
25 reactions and 24 genes.
The model file names no subsystems; reactions are grouped by the subsystem or pathway that their identifiers have in BiGG, VMH, KEGG or MetaCyc, so a group may be only a fragment of its pathway.

reaction | equation | compartment | EC | gene rule | PMID
ATP:D-ribulose 5-phosphotransferase | D-Ribulose + ATP -> ADP + H+ + D-Ribulose5-phosphate | cytosol | 2.7.1.16, 2.7.1.47 | WP_205948090.1 | -
5-Dehydro-4-deoxy-D-glucuronate ketol-isomerase | 5-Dehydro-4-deoxy-D-glucuronate <-> 2,5-Diketo-3-deoxy-D-gluconate | cytosol | 5.3.1.17 | WP_015842012.1 or WP_015840149.1 | -
2-Dehydro-3-deoxy-D-gluconate:NAD+ 5-oxidoreductase | 2-keto-3-deoxygluconate + NAD <-> NADH + H+ + 2,5-Diketo-3-deoxy-D-gluconate | cytosol | 1.1.1.125, 1.1.1.127 | WP_015840148.1 | -
L-Arabinose aldose-ketose-isomerase | L-Arabinose <-> L-Ribulose | cytosol | 5.3.1.4 | WP_181846746.1 | -
ATP:L-ribulose 5-phosphotransferase | ATP + L-Ribulose -> ADP + H+ + L-ribulose-5-phosphate | cytosol | 2.7.1.16 | WP_205948090.1 | -
L-ribulose-5-phosphate 4-epimerase | L-ribulose-5-phosphate <-> D-Xylulose5-phosphate | cytosol | 5.1.3.4 | WP_205946634.1 or WP_181829378.1 | -
L-ribulose-5-phosphate 3-epimerase | L-ribulose-5-phosphate <-> L-Xylulose 5-phosphate | cytosol | 5.-.-.-, 5.1.3.1, 5.1.3.22 | WP_015841826.1 | -
D-xylose aldose-ketose-isomerase | Xylose <-> D-Lyxulose | cytosol | 5.3.1.5 | WP_205947274.1 | -
ATP:D-xylulose 5-phosphotransferase | D-Lyxulose + ATP -> D-Xylulose5-phosphate + ADP + H+ | cytosol | 2.7.1.17 | WP_205947275.1 | -
UTP:alpha-D-glucose-1-phosphate uridylyltransferase | UTP + Glucose-1-phosphate -> PPi + UDP-glucose | cytosol | 2.7.7.9 | WP_015840214.1 or WP_205946865.1 | -
UDP-glucose:NAD+ 6-oxidoreductase | UDP-glucose + H2O + 2 NAD <-> UDPglucuronate + 2 NADH + 3 H+ | cytosol | 1.1.1.22 | WP_205947770.1 | -
3-Dehydro-L-gulonate:NADP+ 2-oxidoreductase | 3-Dehydro-L-gulonate + NADP <-> 2,3-Dioxo-L-gulonate + NADPH + H+ | cytosol | 1.1.1.130 | WP_180776733.1 | -
3-Dehydro-L-gulonate:NAD+ 2-oxidoreductase | NAD + 3-Dehydro-L-gulonate <-> NADH + H+ + 2,3-Dioxo-L-gulonate | cytosol | 1.1.1.130 | WP_180776733.1 | -
ATP:3-dehydro-L-gulonate 6-phosphotransferase | ATP + 3-Dehydro-L-gulonate -> ADP + H+ + 3-keto-L-gulonate-6-phosphate | cytosol | 2.7.1.53 | WP_205947541.1 | -
3-dehydro-L-gulonate-6-phosphate carboxy-lyase | 3-keto-L-gulonate-6-phosphate + H+ -> L-Xylulose 5-phosphate + CO2 | cytosol | 4.1.1.85 | WP_264043421.1 | -
D-Galacturonate aldose-ketose-isomerase | D-Galacturonate <-> D-Tagaturonate | cytosol | 5.3.1.12 | WP_012773236.1 | -
D-Altronate:NAD+ 3-oxidoreductase | D-Altronate + NAD <-> NADH + H+ + D-Tagaturonate | cytosol | 1.1.1.58 | WP_181829711.1 or WP_181847333.1 | -
D-Galacturonate aldose-ketose-isomerase | galacturonate <-> D-Tagaturonate | cytosol | 5.3.1.12 | WP_012773236.1 | -
ATP:L-xylulose 1-phosphotransferase | L-Lyxulose + ATP -> L-Xylulose 1-phosphate + ADP + H+ | cytosol | 2.7.1.5 | WP_205947165.1 | -
D-altronate hydro-lyase (2-dehydro-3-deoxy-D-gluconate-forming) | D-Altronate -> H2O + 2-keto-3-deoxygluconate | cytosol | 4.2.1.7 | WP_012773238.1 | -
ATP:L-xylulose 5-phosphotransferase | ATP + L-Lyxulose -> ADP + H+ + L-Xylulose 5-phosphate | cytosol | 2.7.1.53 | WP_205947541.1 | -
D-Mannonate:NAD+ 5-oxidoreductase | D-Mannonate + NAD <-> D-Fructuronate + NADH + H+ | cytosol | 1.1.1.57 | WP_181847002.1 | -
D-glucuronate aldose-ketose-isomerase | Glucuronate <-> D-Fructuronate | cytosol | 5.3.1.12 | WP_012773236.1 | -
D-mannonate hydro-lyase | D-Mannonate -> H2O + 2-keto-3-deoxygluconate | cytosol | 4.2.1.8 | WP_205946965.1 | -
L-lyxose aldose-ketose-isomerase | L-Lyxulose <-> L-Lyxose | cytosol | 5.3.1.- | WP_205947166.1 | -